One carbon pool by folate in an organism or community that the file does not name
Subsystem of SRR9206015.asm1 (Gibbons-Lab/2021_microbiome_course_data), a genome-scale metabolic model of an organism or community that the file does not name. It holds 3 reactions and 4 genes.
The model file names no subsystems; reactions are grouped by the subsystem or pathway that their identifiers have in BiGG, VMH, KEGG or MetaCyc, so a group may be only a fragment of its pathway.

reaction | equation | compartment | EC | gene rule | PMID
DHFR2i: Dihydrofolate reductase (NAD+) | 7,8-Dihydrofolate + H+ + NADH => NAD+ + 5,6,7,8-Tetrahydrofolate | cytosol | 1.5.1.3 | k141_2639_17 | -
GCCb: Glycine cleavage complex | S Aminomethyldihydrolipoylprotein CH6NS2X + 5,6,7,8-Tetrahydrofolate => Dihydrolipolprotein H2S2X + 5,10-Methylenetetrahydrofolate + Ammonium | cytosol | 2.1.2.10 | k141_369_44 or (k141_1007_36 and k141_369_44) | -
FGFT_1 | N1-(5-Phospho-D-ribosyl)glycinamide + H2O + 5,10-Methenyltetrahydrofolate => N2-Formyl-N1-(5-phospho-D-ribosyl)glycinamide + 2 H+ + 5,6,7,8-Tetrahydrofolate | cytosol | - | k141_2249_27 | -